Automatically generated from KEGG database (eljungqvist/eciGEL): Caprolactam degradation
Organism: an organism or community that the file does not name
5 reactions and 3 genes.

- FADH2 + 5-Carboxy-2-pentenoyl-CoA -> FAD + Adipyl-CoA in the cytosol. dicarboxylate acyl-coa dehydrogenase (c6:0) (EC 1.3.99.-), encoded by IB49_11270. Included by getKEGGModelForOrganism (using HMMs)
- NADH + H+ + Cyclohexanone -> NAD+ + Cyclohexanol in the cytosol. cyclohexanol:NAD+ oxidoreductase (EC 1.1.1.163, 1.1.1.245), encoded by IB49_00335. Included by getKEGGModelForOrganism (using HMMs)
- NAD+ + Cyclohexanol -> NADH + H+ + Cyclohexanone in the cytosol. cyclohexanol:NAD+ oxidoreductase (reversible) (EC 1.1.1.163, 1.1.1.245), encoded by IB49_00335. Included by getKEGGModelForOrganism (using HMMs)
- NADP+ + 6-Hydroxyhexanoic acid -> NADPH + H+ + Adipate semialdehyde in the cytosol. 6-Hydroxyhexanoate:NADP+ oxidoreductase (EC 1.1.1.2), encoded by IB49_13225. Included by getKEGGModelForOrganism (using HMMs)
- NADPH + H+ + Adipate semialdehyde -> NADP+ + 6-Hydroxyhexanoic acid in the cytosol. 6-Hydroxyhexanoate:NADP+ oxidoreductase (reversible) (EC 1.1.1.2), encoded by IB49_13225. Included by getKEGGModelForOrganism (using HMMs)